blankName (saracardoso/Metabolic_Models): Beta oxidation of odd-chain fatty acids (mitochondrial)
Organism: Homo sapiens
38 reactions and 12 genes.

reaction | equation | compartment | EC | gene rule | PMID
MAR03170 | FAD + heneicosanoyl-CoA -> (2E)-heneicosenoyl-CoA + FADH2 | mitochondria | 1.3.8.7, 1.3.8.8, 1.3.8.9, 1.3.99.- | ACADVL or ACADL or ACADM or ACAD9 | -
MAR03171 | (2E)-heneicosenoyl-CoA + H2O -> 3-hydroxyheneicosanoyl-CoA | mitochondria | 4.2.1.17 | HADHA and EHHADH and ECHS1 | -
MAR03172 | 3-hydroxyheneicosanoyl-CoA + NAD+ -> 3-oxoheneicosanoyl-CoA + H+ + NADH | mitochondria | 1.1.1.35, 1.1.1.211 | HSD17B10 and HADHA and HADH | -
MAR03173 | 3-oxoheneicosanoyl-CoA + CoA -> acetyl-CoA + nonadecanoyl-CoA | mitochondria | 2.3.1.16, 1.1.1.211 | HADHA and HADHB and ACAA2 | -
MAR03174 | FAD + nonadecanoyl-CoA -> (2E)-nonadecenoyl-CoA + FADH2 | mitochondria | 1.3.8.7, 1.3.8.8, 1.3.8.9, 1.3.99.- | ACADVL or ACADL or ACADM or ACAD9 | -
MAR03175 | (2E)-nonadecenoyl-CoA + H2O -> 3-hydroxynonadecanoyl-CoA | mitochondria | 4.2.1.17 | HADHA and EHHADH and ECHS1 | -
MAR03176 | 3-hydroxynonadecanoyl-CoA + NAD+ -> 3-oxononadecanoyl-CoA + H+ + NADH | mitochondria | 1.1.1.35, 1.1.1.211 | HSD17B10 and HADHA and HADH | -
MAR03177 | 3-oxononadecanoyl-CoA + CoA -> acetyl-CoA + heptadecanoyl-CoA | mitochondria | 2.3.1.16, 1.1.1.211 | HADHA and HADHB and ACAA2 | -
MAR03178 | FAD + heptadecanoyl-CoA -> (2E)-heptadecenoyl-CoA + FADH2 | mitochondria | 1.3.8.7, 1.3.8.8, 1.3.8.9, 1.3.99.- | ACADVL or ACADL or ACADM or ACAD9 | -
MAR03179 | (2E)-heptadecenoyl-CoA + H2O -> 3-hydroxyheptadecanoyl-CoA | mitochondria | 4.2.1.17 | HADHA and EHHADH and ECHS1 | -
MAR03180 | 3-hydroxyheptadecanoyl-CoA + NAD+ -> 3-oxoheptadecanoyl-CoA + H+ + NADH | mitochondria | 1.1.1.35, 1.1.1.211 | HSD17B10 and HADHA and HADH | -
MAR03181 | 3-oxoheptadecanoyl-CoA + CoA -> acetyl-CoA + pentadecanoyl-CoA | mitochondria | 2.3.1.16, 1.1.1.211 | HADHA and HADHB and ACAA2 | -
MAR03182 | FAD + pentadecanoyl-CoA -> (2E)-pentadecenoyl-CoA + FADH2 | mitochondria | 1.3.8.7, 1.3.8.8, 1.3.8.9, 1.3.99.- | ACADVL or ACADL or ACADM or ACAD9 | -
MAR03183 | (2E)-pentadecenoyl-CoA + H2O -> 3-hydroxypentadecanoyl-CoA | mitochondria | 4.2.1.17 | HADHA and EHHADH and ECHS1 | -
MAR03184 | 3-hydroxypentadecanoyl-CoA + NAD+ -> 3-oxopentadecanoyl-CoA + H+ + NADH | mitochondria | 1.1.1.35, 1.1.1.211 | HSD17B10 and HADHA and HADH | -
MAR03185 | 3-oxopentadecanoyl-CoA + CoA -> acetyl-CoA + tridecanoyl-CoA | mitochondria | 2.3.1.16, 1.1.1.211 | HADHA and HADHB and ACAA2 | -
MAR03186 | FAD + tridecanoyl-CoA -> (2E)-tridecenoyl-CoA + FADH2 | mitochondria | 1.3.8.7, 1.3.8.8, 1.3.8.9, 1.3.99.- | ACADVL or ACADL or ACADM or ACAD9 | -
MAR03187 | (2E)-tridecenoyl-CoA + H2O -> 3-hydroxytridecanoyl-CoA | mitochondria | 4.2.1.17 | HADHA and EHHADH and ECHS1 | -
MAR03188 | 3-hydroxytridecanoyl-CoA + NAD+ -> 3-oxotridecanoyl-CoA + H+ + NADH | mitochondria | 1.1.1.35, 1.1.1.211 | HSD17B10 and HADHA and HADH | -
MAR03189 | 3-oxotridecanoyl-CoA + CoA -> acetyl-CoA + undecanoyl-CoA | mitochondria | 2.3.1.16, 1.1.1.211 | HADHA and HADHB and ACAA2 | -
MAR03190 | FAD + undecanoyl-CoA -> (2E)-undecenoyl-CoA + FADH2 | mitochondria | 1.3.8.7, 1.3.99.- | ACADM or ACAD9 | -
MAR03191 | (2E)-undecenoyl-CoA + H2O -> 3-hydroxyundecanoyl-CoA | mitochondria | 4.2.1.17 | HADHA and EHHADH and ECHS1 | -
MAR03192 | 3-hydroxyundecanoyl-CoA + NAD+ -> 3-oxoundecanoyl-CoA + H+ + NADH | mitochondria | 1.1.1.35, 1.1.1.211 | HSD17B10 and HADHA and HADH | -
MAR03193 | 3-oxoundecanoyl-CoA + CoA -> acetyl-CoA + nonanoyl-CoA | mitochondria | 2.3.1.16, 1.1.1.211 | HADHA and HADHB and ACAA2 | -
MAR03194 | FAD + nonanoyl-CoA -> (2E)-nonenoyl-CoA + FADH2 | mitochondria | 1.3.8.7, 1.3.99.- | ACADM or ACAD9 | -
MAR03195 | (2E)-nonenoyl-CoA + H2O -> 3-hydroxynonanoyl-CoA | mitochondria | 4.2.1.17 | HADHA and EHHADH and ECHS1 | -
MAR03196 | 3-hydroxynonanoyl-CoA + NAD+ -> 3-oxononanoyl-CoA + H+ + NADH | mitochondria | 1.1.1.35, 1.1.1.211 | HSD17B10 and HADHA and HADH | -
MAR03197 | 3-oxononanoyl-CoA + CoA -> acetyl-CoA + heptanoyl-CoA | mitochondria | 2.3.1.16, 1.1.1.211 | HADHA and HADHB and ACAA2 | -
MAR03198 | FAD + heptanoyl-CoA -> (2E)-heptenoyl-CoA + FADH2 | mitochondria | 1.3.8.7, 1.3.99.- | ACADM or ACAD9 | -
MAR03199 | (2E)-heptenoyl-CoA + H2O -> 3-hydroxyheptanoyl-CoA | mitochondria | 4.2.1.17 | HADHA and EHHADH and ECHS1 | -
MAR03200 | 3-hydroxyheptanoyl-CoA + NAD+ -> 3-oxoheptanoyl-CoA + H+ + NADH | mitochondria | 1.1.1.35, 1.1.1.211 | HSD17B10 and HADHA and HADH | -
MAR03201 | 3-oxoheptanoyl-CoA + CoA -> acetyl-CoA + pentanoyl-CoA | mitochondria | 2.3.1.16, 1.1.1.211 | HADHA and HADHB and ACAA2 | -
MAR03202 | FAD + pentanoyl-CoA -> (2E)-pentenoyl-CoA + FADH2 | mitochondria | 1.3.8.5 | ACADSB | -
MAR03203 | (2E)-pentenoyl-CoA + H2O -> 3-hydroxypentanoyl-CoA | mitochondria | 4.2.1.17 | HADHA and EHHADH and ECHS1 | -
MAR03204 | 3-hydroxypentanoyl-CoA + NAD+ -> 3-oxopentanoyl-CoA + H+ + NADH | mitochondria | 1.1.1.35, 1.1.1.211 | HSD17B10 and HADHA and HADH | -
MAR03205 | 3-oxopentanoyl-CoA + CoA -> acetyl-CoA + propanoyl-CoA | mitochondria | 2.3.1.16, 1.1.1.211 | HADHA and HADHB and ACAA2 | -
MAR03396 | (10Z)-heptadecenoyl-CoA + 7 CoA + 6 FAD + 7 H2O + 7 NAD+ -> 7 acetyl-CoA + 6 FADH2 + 7 H+ + 7 NADH + propanoyl-CoA | mitochondria | - | - | - Closed in the default model.
MAR03397 | 9-heptadecenoyl-CoA + 7 CoA + 6 FAD + 7 H2O + 7 NAD+ -> 7 acetyl-CoA + 6 FADH2 + 7 H+ + 7 NADH + propanoyl-CoA | mitochondria | - | - | - Closed in the default model.